Cardiolipin Biosynthesis CL(a-15:0/i-16:0/18:2(9Z,11Z)/23:0) (SMP0568271)

Organism: Bos taurus
Category: Metabolite Pathway / Metabolic
Propagated by homology from SMP0441049

Summary
Cardiolipin (CL) is an important component of the inner mitochondrial membrane where it constitutes about 20% of the total lipid composition. It is essential for the optimal function of numerous enzymes that are involved in mitochondrial energy metabolism (Wikipedia). Cardiolipin biosynthesis occurs mainly in the mitochondria, but there also exists an alternative synthesis route for CDP-diacylglycerol that takes place in the endoplasmic reticulum. This second route may supplement this pathway. All membrane-localized enzymes are coloured dark green in the image. First, dihydroxyacetone phosphate (or glycerone phosphate) from glycolysis is used by the cytosolic enzyme glycerol-3-phosphate dehydrogenase [NAD(+)] to synthesize sn-glycerol 3-phosphate. Second, the mitochondrial outer membrane enzyme glycerol-3-phosphate acyltransferase esterifies an acyl-group to the sn-1 position of sn-glycerol 3-phosphate to form 1-acyl-sn-glycerol 3-phosphate (lysophosphatidic acid or LPA). Third, the enzyme 1-acyl-sn-glycerol-3-phosphate acyltransferase converts LPA into phosphatidic acid (PA or 1,2-diacyl-sn-glycerol 3-phosphate) by esterifying an acyl-group to the sn-2 position of the glycerol backbone. PA is then transferred to the inner mitochondrial membrane to continue cardiolipin synthesis. Fourth, magnesium-dependent phosphatidate cytidylyltransferase catalyzes the conversion of PA into CDP-diacylglycerol. Fifth, CDP-diacylglycerol--glycerol-3-phosphate 3-phosphatidyltransferase synthesizes phosphatidylglycerophosphate (PGP). Sixth, phosphatidylglycerophosphatase and protein-tyrosine phosphatase dephosphorylates PGP to form phosphatidylglycerol (PG). Last, cardiolipin synthase catalyzes the synthesis of cardiolipin by transferring a phosphatidyl group from a second CDP-diacylglycerol to PG. It requires a divalent metal cation cofactor.

Reactions among these elements
1. Dihydroxyacetone phosphate + NADH => Glycerol 3-phosphate + NAD; enzyme: Glycerol-3-phosphate dehydrogenase [NAD(+)], cytoplasmic (GPD1)

Proteins
Glycerol-3-phosphate dehydrogenase [NAD(+)], cytoplasmic (GPD1, Q5EA88); Glycerol-3-phosphate dehydrogenase [NAD(+)], cytoplasmic (GPD1, Q2HJE6); Phosphatidate cytidylyltransferase 2 (CDS2, A0JNC1); CDP-diacylglycerol--glycerol-3-phosphate 3-phosphatidyltransferase, mitochondrial (PGS1, Q2KJ28); Glycerol-3-phosphate acyltransferase; 1-Acyl-sn-glycerol-3-phosphate acyltransferase epsilon; Phosphatidylglycerophosphatase and protein-tyrosine phosphatase 1; Cardiolipin synthase

Genes in the diagram
GPAM, AGPAT4, PTPMT1, CRLS1

Metabolites
Anteisopentadecanoyl-CoA; CDP-DG(a-15:0/i-16:0); Coenzyme A; Cytidine monophosphate; Cytidine triphosphate; Dihydroxyacetone phosphate; Glycerol 3-phosphate; Hydrogen Ion; Isohexadecanoyl-CoA; NAD; NADH; PG(16:0/16:0); Phosphate; Pyrophosphate; Water

References
PMID 16305752, PMID 16276094, PMID 19393038